benzoyl-CoA degradation III (anaerobic) in an organism or community that the file does not name
Subsystem of 2775506928_genes (wtscott31/megasphaera-mjr8396c-gem), a genome-scale metabolic model of an organism or community that the file does not name. It holds 3 reactions and 6 genes.

reaction | equation | compartment | EC | gene rule | PMID
rxn03864 | NAD + 2-Hydroxycyclohexane-1-carboxyl-CoA <-> H+ + NADH + 2-Oxocyclohexane-1-carbonyl-CoA | cytosol | 1.1.1.- | 2776381760 or 2776383057 or 2776383212 | -
dicarboxylate 3oxoacyl-coa thiolase (c7:0) | CoA + 3-Ketopimelyl-CoA <-> Acetyl-CoA + Glutaryl-CoA | cytosol | 2.3.1.- | 2776382512 or 2776382513 | -
rxn03879 | 2-Hydroxycyclohexane-1-carboxyl-CoA -> H2O + Cyclohex-1-ene-1-carboxyl-CoA | cytosol | 4.2.1.- | 2776381616 | -

Genes: 2776381760, 2776383057, 2776383212, 2776382512, 2776382513, 2776381616